# Triacylglycerol Degradation TG(20:1(11Z)/18:3(9Z,12Z,15Z)/18:1(11Z)) (SMP0013692, PW014556)

Organism: Arabidopsis thaliana
Category: Metabolite Pathway / Metabolic

## Description
In higher plants, the primary seed storage reserve is triacylglycerol rather than carbohydrates. Thus, triacylglycerol degradation is an important pathway from which plants obtain energy for growth. First, triacylglycerol lipase, an enzyme localized to the oil body (storage vacuole) membrane, catalyzes the conversion of a triglyceride into a 1,2-diglyceride. Second, the predicted enzyme diglyceride lipase (coloured orange in the image) is theorized to catalyze the conversion of a 1,2-diglyceride iinto a 2-acylglycerol. Third, a 2-acylglycerol is spontaneously converted into a 1-monoglyceride. Fourth, acylhydrolase catalyzes the conversion of a 1-monoglyceride into glycerol. Fifth, glycerol kinase catalyzes the conversion of glycerol into glycerol 3-phosphate. Sixth, glycerol-3-phosphate dehydrogenase (coloured dark green in the image), localized to the mitochondrial inner membrane, catalyzes the conversion of glycerol 3-phosphate into glycerone phosphate.

## Reactions and transport
1. Water + TG(20:1(11Z)/18:3(9Z,12Z,15Z)/18:1(11Z)) => Hydrogen Ion + cis-Vaccenic acid + DG(20:1(11Z)/18:3(9Z,12Z,15Z)/0:0); catalysed by triacylglycerol lipase (SDP1); EC 3.1.1.3
2. Water + DG(20:1(11Z)/18:3(9Z,12Z,15Z)/0:0) => MG(0:0/18:3(9Z,12Z,15Z)/0:0) + Hydrogen Ion + 11Z-Eicosenoic acid; catalysed by diglyceride lipase (?); EC 3.1.1.34/3.1.1.79
3. MG(0:0/18:3(9Z,12Z,15Z)/0:0) => MG(18:3(9Z,12Z,15Z)/0:0/0:0); spontaneous
4. Water + MG(18:3(9Z,12Z,15Z)/0:0/0:0) => Glycerol + Alpha-Linolenic acid + Hydrogen Ion; catalysed by acylhydrolase (DSEL); EC 3.1.1.23
5. Glycerol + Adenosine triphosphate <=> Adenosine diphosphate + Hydrogen Ion + Glycerol 3-phosphate; catalysed by glycerol kinase (NHO1); EC 2.7.1.30
6. Transport: Glycerol 3-phosphate [Cytosol] => Glycerol 3-phosphate [Mitochondrial Inner Membrane]; transporter: glycerol 3-phosphate transporter (?)
7. Glycerol 3-phosphate + an electron-transfer quinone => Glycerone phosphate + electron-transfer quinol; catalysed by glycerol-3-phosphate dehydrogenase (SDP6); EC 1.1.5.3

## Linked pathways
diacylglycerol and triacylglycerol biosynthesis via TG(20:1(11Z)/18:3(9Z,12Z,15Z)/18:1(11Z))

## Proteins
glycerol kinase (NHO1, Q9M8L4); acylhydrolase (DSEL, O49523); glycerol 3-phosphate transporter (?, Z0Z000); glycerol-3-phosphate dehydrogenase (SDP6, Q9SS48); diglyceride lipase (?, Z0Z000); triacylglycerol lipase (SDP1, Q9LZA6)

## Metabolites
11Z-Eicosenoic acid; Adenosine diphosphate; Adenosine triphosphate; Alpha-Linolenic acid; DG(20:1(11Z)/18:3(9Z,12Z,15Z)/0:0); Glycerol; Glycerol 3-phosphate; Glycerone phosphate; Hydrogen Ion; MG(0:0/18:3(9Z,12Z,15Z)/0:0); MG(18:3(9Z,12Z,15Z)/0:0/0:0); TG(20:1(11Z)/18:3(9Z,12Z,15Z)/18:1(11Z)); Water; an electron-transfer quinone; cis-Vaccenic acid; electron-transfer quinol

## References
PMID 22303259, PMID 21477884, PMID 14756771, PMID 12586344, PMID 11130712, PMID 27862469, PMID 11130713